One subsystem of AGORA2 Salmonella enterica subsp enterica serovar Gallinarum str 287 91, a genome-scale metabolic model of Salmonella enterica subsp enterica serovar Gallinarum str 287 91, version 2.01: 15 reactions and 17 genes.

1. 3,4-Dihydroxy-2-butanone-4-phosphate synthase, EC 4.1.99.12
   D-ribulose 5-phosphate(2-) => 3,4-dihydroxy-2-butanone 4-phosphate + Formate + H+  (cytosol)
   Genes: 550538.5.3281_6.peg
   MetaNetX MNXR26412

2. riboflavin synthase, EC 2.5.1.9
   4-(1-D-Ribitylamino)-5-aminouracil + 3,4-dihydroxy-2-butanone 4-phosphate => 6,7-Dimethyl-8-(1-D-ribityl)lumazine + 2 H2O + phosphate  (cytosol)
   Genes: 550538.5.465_8.peg
   MetaNetX MNXR82301

3. riboflavin synthase, EC 2.5.1.9
   2 6,7-Dimethyl-8-(1-D-ribityl)lumazine => 4-(1-D-Ribitylamino)-5-aminouracil + Riboflavin  (cytosol)
   Genes: 550538.5.1799_10.peg
   MetaNetX MNXR84099

4. CTP:riboflavin 5-phosphotransferase
   CTP + Riboflavin <=> CDP + FMN + H+  (cytosol)
   Genes: WP_000706464.1

5. Acid Phosphatase (FMN), EC 3.1.3.2
   FMN + H2O => phosphate + Riboflavin  (cytosol)
   Genes: WP_000217902.1 or WP_000985537.1
   MetaNetX MNXR68280

6. Riboflavin Kinase, EC 2.7.1.26
   ATP + Riboflavin => ADP + FMN + H+  (cytosol)
   Genes: 550538.5.51_19_17.peg
   KEGG R00549; MetaNetX MNXR103429

7. FMN Adenylyltransferase, EC 2.7.7.2
   ATP + FMN + H+ => FAD + Diphosphate  (cytosol)
   Genes: 550538.5.51_19_17.peg
   Rhea 17240; KEGG R00161; MetaNetX MNXR95501

8. diaminohydroxyphosphoribosylaminopryrimidine deaminase (25drapp), EC 3.5.4.26
   2,5-Diamino-6-(ribosylamino)-4-(3H)-pyrimidinone 5-phosphate + H2O + H+ => 5-Amino-6-(5-phosphoribosylamino)uracil + Ammonium  (cytosol)
   Genes: 550538.5.464_2_5.peg

9. 5-amino-6-(5-phosphoribosylamino)uracil reductase, EC 1.1.1.193
   5-Amino-6-(5-phosphoribosylamino)uracil + H+ + NADPH => 5-Amino-6-(5-phosphoribitylamino)uracil + NADP+  (cytosol)
   Genes: 550538.5.464_2_5.peg
   MetaNetX MNXR745

10. pyrimidine phosphatase, EC 3.1.3.-
   5-Amino-6-(5-phosphoribitylamino)uracil + H2O => 4-(1-D-Ribitylamino)-5-aminouracil + phosphate  (cytosol)
   MetaNetX MNXR4352

11. Ferroxidase, EC 1.16.3.1
   4 Fe2+ + 4 H+ + O2 => 4 Fe3+ + 2 H2O  (cytosol)
   Genes: SG_RS04100
   MetaNetX MNXR2250

12. GTP cyclohydrolase II, EC 3.5.4.25
   GTP + 3 H2O => 2,5-Diamino-6-hydroxy-4-(5-phosphoribosylamino)-pyrimidine + Formate + 2 H+ + Diphosphate  (cytosol)
   Genes: 550538.5.1502.peg
   MetaNetX MNXR2835

13. diaminohydroxyphosphoribosylaminopyrimidine deaminase, EC 3.5.4.26
   2,5-Diamino-6-hydroxy-4-(5-phosphoribosylamino)-pyrimidine + H2O + H+ => 5-Amino-6-(5-phosphoribosylamino)uracil + Ammonium  (cytosol)
   Genes: SG_RS02145 and SG_RS02145
   MetaNetX MNXR82287

14. GTP diphosphokinase, EC 2.7.6.5
   ATP + GTP => AMP + Guanosine 3-diphosphate 5-triphosphate + H+  (cytosol)
   Genes: SG_RS14405 or SG_RS18685
   MetaNetX MNXR69192

15. 5-Nucleotidase (dTMP), EC 3.1.3.35, 3.1.3.5, 3.1.3.89
   H2O + NMN => phosphate + N-Ribosylnicotinamide  (cytosol)
   Genes: (SG_RS02530 or SG_RS16720 or SG_RS00170) or SG_RS20690
   MetaNetX MNXR15016

Subsystem: Vitamin B2 metabolism